A KEGG organism pathway
Organism: Novosphingobium sp. BL-52-GroH (Prokaryotes > Bacteria > Alphaproteobacteria > Novosphingobium)
The steps and any description are KEGG's general ones. This genome's genes are matched to them by orthology.
Only part of this genome's gene assignments is listed here.

Reactions
* Pyruvate + Thiamin diphosphate => 2-(alpha-Hydroxyethyl)thiamine diphosphate. Pyruvate + Thiamin diphosphate <=> 2-(alpha-Hydroxyethyl)thiamine diphosphate + CO2 (R00014, EC 1.2.4.1). Catalysed by pyruvate dehydrogenase E1 component subunit alpha: pdhA (ACFFDA_14160); pyruvate dehydrogenase E1 component: ACFFDA_06485.
* 2-(alpha-Hydroxyethyl)thiamine diphosphate + Enzyme N6-(lipoyl)lysine <=> [Dihydrolipoyllysine-residue acetyltransferase] S-acetyldihydrolipoyllysine + Thiamin diphosphate (R03270, EC 1.2.4.1). Catalysed by pyruvate dehydrogenase E1 component subunit alpha: pdhA; pyruvate dehydrogenase E1 component: ACFFDA_06485.
* [Dihydrolipoyllysine-residue acetyltransferase] S-acetyldihydrolipoyllysine <=> Acetyl-CoA + Enzyme N6-(dihydrolipoyl)lysine. Acetyl-CoA + Enzyme N6-(dihydrolipoyl)lysine <=> CoA + [Dihydrolipoyllysine-residue acetyltransferase] S-acetyldihydrolipoyllysine (R02569, EC 2.3.1.12). Catalysed by pyruvate dehydrogenase E2 component (dihydrolipoyllysine-residue acetyltransferase): ACFFDA_17605.
* Pyruvate <=> Phosphoenolpyruvate. ATP + Pyruvate + Orthophosphate <=> AMP + Phosphoenolpyruvate + Diphosphate (R00206, EC 2.7.9.1). Catalysed by pyruvate, orthophosphate dikinase: ppdK (ACFFDA_13735).
* Oxaloacetate <=> (S)-Malate. (S)-Malate + NAD+ <=> Oxaloacetate + NADH + H+ (R00342, EC 1.1.1.37). Catalysed by malate dehydrogenase: mdh (ACFFDA_18460).
* Pyruvate <=> Phosphoenolpyruvate. ATP + Pyruvate + H2O <=> AMP + Phosphoenolpyruvate + Orthophosphate (R00199, EC 2.7.9.2). Catalysed by pyruvate, water dikinase: ppsA (ACFFDA_00585).
* Phosphoenolpyruvate => Pyruvate. ATP + Pyruvate <=> ADP + Phosphoenolpyruvate (R00200, EC 2.7.1.40). Catalysed by pyruvate kinase: pyk (ACFFDA_24040).
* Acetyl-CoA => Acetoacetyl-CoA. 2 Acetyl-CoA <=> CoA + Acetoacetyl-CoA (R00238, EC 2.3.1.9). Catalysed by acetyl-CoA C-acetyltransferase: ACFFDA_04685, bktB (ACFFDA_05485).
* Acetyl-CoA => Malonyl-CoA. ATP + Acetyl-CoA + HCO3- <=> ADP + Orthophosphate + Malonyl-CoA (R00742, EC 6.4.1.2). Catalysed by acetyl-CoA carboxylase, biotin carboxylase subunit: accC (ACFFDA_18295); acetyl-CoA carboxylase carboxyl transferase subunit beta: accD (ACFFDA_18285); acetyl-CoA carboxylase biotin carboxyl carrier protein: accB (ACFFDA_18290).
* Acetyl-CoA => alpha-Isopropylmalate. alpha-Isopropylmalate + CoA <=> Acetyl-CoA + 3-Methyl-2-oxobutanoic acid + H2O (R01213, EC 2.3.3.13). Catalysed by 2-isopropylmalate synthase: leuA (ACFFDA_15140).
* Pyruvate <=> (R)-Lactate. (R)-Lactate + Quinone <=> Pyruvate + Hydroquinone (R11591, EC 1.1.5.12). Catalysed by D-lactate dehydrogenase (quinone): dld (ACFFDA_07370).
* (R)-Lactate <=> Pyruvate. (R)-Lactate + NAD+ <=> Pyruvate + NADH + H+ (R00704, EC 1.1.1.28). Catalysed by D-lactate dehydrogenase (quinone): dld.
* Phosphoenolpyruvate => Pyruvate. Nucleoside triphosphate + Pyruvate <=> NDP + Phosphoenolpyruvate (R02320, EC 2.7.1.40). Catalysed by pyruvate kinase: pyk.
* (S)-Malate <=> Fumarate. (S)-Malate <=> Fumarate + H2O (R01082, EC 4.2.1.2). Catalysed by fumarate hydratase, class II: fumC (ACFFDA_27545).
* (S)-Lactate => Pyruvate. (S)-Lactate + 2 Ferricytochrome c <=> Pyruvate + 2 Ferrocytochrome c + 2 H+ (R00196, EC 1.1.2.3). Catalysed by L-lactate dehydrogenase (cytochrome): ACFFDA_06185.
* Acetaldehyde <=> Acetate. Acetaldehyde + NAD+ + H2O <=> Acetate + NADH + H+ (R00710, EC 1.2.1.3). Catalysed by aldehyde dehydrogenase (NAD+): ACFFDA_08310, ACFFDA_13145, ACFFDA_24150.
* Acetaldehyde <=> Acetate. Acetaldehyde + NADP+ + H2O <=> Acetate + NADPH + H+ (R00711, EC 1.2.1.-). Catalysed by aldehyde dehydrogenase: adh (ACFFDA_24585).
* Ethanol <=> Acetaldehyde. Ethanol + NAD+ <=> Acetaldehyde + NADH + H+ (R00754, EC 1.1.1.1). Catalysed by S-(hydroxymethyl)glutathione dehydrogenase / alcohol dehydrogenase: ACFFDA_04260.
* (R)-S-Lactoylglutathione => (R)-Lactate. (R)-S-Lactoylglutathione + H2O <=> Glutathione + (R)-Lactate (R01736, EC 3.1.2.6). Catalysed by hydroxyacylglutathione hydrolase: ACFFDA_15030.
* Methylglyoxal => Pyruvate. Methylglyoxal + NAD+ + H2O <=> Pyruvate + NADH + H+ (R00203, EC 1.2.1.22). Catalysed by lactaldehyde dehydrogenase / glycolaldehyde dehydrogenase: aldA (ACFFDA_06190).
* (S)-Lactaldehyde => (S)-Lactate. (S)-Lactaldehyde + NAD+ + H2O <=> (S)-Lactate + NADH + H+ (R01446, EC 1.2.1.22). Catalysed by lactaldehyde dehydrogenase / glycolaldehyde dehydrogenase: aldA.

The pathway described above: Pyruvate metabolism - Novosphingobium sp. BL-52-GroH
KEGG pathway novb00620
Class: Metabolism > Carbohydrate metabolism

Modules complete in this genome
* CAM (Crassulacean acid metabolism), light (M00169)
